Fatty acid biosynthesis in Clostridium botulinum Ba4 str. 657
Subsystem of 515621.3 (emmamglass/PATHGENN), a genome-scale metabolic model of Clostridium botulinum Ba4 str. 657. It holds 36 reactions and 21 genes.
The model file names no subsystems; reactions are grouped by the subsystem or pathway that their identifiers have in BiGG, VMH, KEGG or MetaCyc, so a group may be only a fragment of its pathway.
The model names genes by KEGG entries, such as ceu:A7L45_11005. These are probably homologs, not this organism's own genes.

1. Fatty-Acyl-Acp Hydrolase (N-C8:0), EC 3.1.2.-, 3.1.2.14
   Octanoyl-ACP + H2O <-> octanoate + ACP + H+  (cytosol)
   Genes: ceu:A7L45_11005 or cbi:CLJ_B3953

2. Fatty-Acyl-Acp Hydrolase (N-C10:0), EC 3.1.2.-, 3.1.2.14
   Decanoyl-ACP + H2O <-> Decanoate + H+ + ACP  (cytosol)
   Genes: ceu:A7L45_11005 or cbi:CLJ_B3953

3. 3.1.2.21-RXN, EC 3.1.2.14
   Dodecanoyl-ACP + H2O <-> ddca + H+ + ACP  (cytosol)
   Genes: ceu:A7L45_11005 or cbi:CLJ_B3953

4. 3-oxo-hexanoyl-[acyl-carrier protein] synthase, EC 2.3.1.179, 2.3.1.180, 2.3.1.41
   Butyryl-ACP + Malonyl-acyl-carrierprotein- <-> 3-Oxohexanoyl-[acp] + CO2 + ACP  (cytosol)
   Genes: cbi:CLJ_B3928

5. 3-Hydroxyhexanoyl-[Acyl-Carrier Protein] Reductase, EC 1.1.1.100, 2.3.1.85, 2.3.1.86
   NADP + D-3-Hydroxyhexanoyl-[acp] <-> NADPH + 3-Oxohexanoyl-[acp]  (cytosol)
   Genes: cbi:CLJ_B3929 or ftr:NE061598_06615 or vig:BKP57_14720 or dwd:DSCW_59070 or cbi:CLJ_B0579

6. 3-oxoacyl-[acyl-carrier-protein] synthase, EC 2.3.1.179, 2.3.1.180, 2.3.1.41
   Myristoyl-ACP + Malonyl-acyl-carrierprotein- <-> 3-oxohexadecanoyl-acp + CO2 + ACP  (cytosol)
   Genes: cbi:CLJ_B3928

7. (3R)-3-Hydroxypalmitoyl-[acyl-carrier-protein]:NADP+ oxidoreductase, EC 1.1.1.100, 2.3.1.85, 2.3.1.86
   NADP + 2 H+ + R-3-hydroxypalmitoyl-acyl-carrierprotein- <-> NADPH + 3-oxohexadecanoyl-acp  (cytosol)
   Genes: cbi:CLJ_B3929 or ftr:NE061598_06615 or vig:BKP57_14720 or dwd:DSCW_59070 or cbi:CLJ_B0579

8. 3-oxo-decanoyl-[acyl-carrier protein] synthase, EC 2.3.1.179, 2.3.1.180, 2.3.1.41
   Octanoyl-ACP + Malonyl-acyl-carrierprotein- <-> 3-oxodecanoyl-acp + CO2 + ACP  (cytosol)
   Genes: cbi:CLJ_B3928

9. (3R)-3-Hydroxydecanoyl-[acyl-carrier-protein]:NADP+ oxidoreductase, EC 1.1.1.100, 2.3.1.85, 2.3.1.86
   NADP + (R)-3-Hydroxydecanoyl-[acyl-carrier protein] <-> NADPH + H+ + 3-oxodecanoyl-acp  (cytosol)
   Genes: cbi:CLJ_B3929 or ftr:NE061598_06615 or vig:BKP57_14720 or dwd:DSCW_59070 or cbi:CLJ_B0579

10. Beta-Ketoacyl-Acp Synthetase, EC 2.3.1.179, 2.3.1.180, 2.3.1.41
   Dodecanoyl-ACP + Malonyl-acyl-carrierprotein- <-> 3-oxotetradecanoyl-acp + CO2 + ACP  (cytosol)
   Genes: cbi:CLJ_B3928

11. 3-Oxo-Meristoyl-[Acyl-Carrier Protein] Reductase, EC 1.1.1.100, 2.3.1.85, 2.3.1.86
   NADP + HMA <-> NADPH + 3-oxotetradecanoyl-acp  (cytosol)
   Genes: cbi:CLJ_B3929 or ftr:NE061598_06615 or vig:BKP57_14720 or dwd:DSCW_59070 or cbi:CLJ_B0579

12. 3-oxo-octanoyl-[acyl-carrier protein] synthase, EC 2.3.1.179, 2.3.1.180, 2.3.1.41
   Hexanoyl-ACP + H+ + Malonyl-acyl-carrierprotein- <-> 3-oxooctanoyl-acp + CO2 + ACP  (cytosol)
   Genes: cbi:CLJ_B3928

13. (3R)-3-Hydroxyoctanoyl-[acyl-carrier-protein]:NADP+ oxidoreductase, EC 1.1.1.100, 2.3.1.85, 2.3.1.86
   NADP + (R)-3-Hydroxyoctanoyl-[acyl-carrier protein] <-> NADPH + H+ + 3-oxooctanoyl-acp  (cytosol)
   Genes: cbi:CLJ_B3929 or ftr:NE061598_06615 or vig:BKP57_14720 or dwd:DSCW_59070 or cbi:CLJ_B0579

14. Acetoacetyl-[Acyl-Carrier Protein] Synthase, EC 2.3.1.179, 2.3.1.180, 2.3.1.41
   Acetyl-ACP + Malonyl-acyl-carrierprotein- <-> Acetoacetyl-ACP + CO2 + ACP  (cytosol)
   Genes: cbi:CLJ_B3928

15. (3R)-3-Hydroxybutanoyl-[acyl-carrier protein]:NADP+ oxidoreductase, EC 1.1.1.100, 2.3.1.85, 2.3.1.86
   NADP + (R)-3-Hydroxybutanoyl-[acyl-carrier protein] <-> NADPH + Acetoacetyl-ACP  (cytosol)
   Genes: cbi:CLJ_B3929 or ftr:NE061598_06615 or vig:BKP57_14720 or dwd:DSCW_59070 or cbi:CLJ_B0579

16. 3-oxo-dodecanoyl-[acyl-carrier protein] synthase, EC 2.3.1.179, 2.3.1.180, 2.3.1.41
   Decanoyl-ACP + Malonyl-acyl-carrierprotein- <-> 3-oxododecanoyl-acp + CO2 + ACP  (cytosol)
   Genes: cbi:CLJ_B3928

17. 3-Oxo-Dodecanoyl-[Acyl-Carrier Protein] Reductase, EC 1.1.1.100, 2.3.1.85, 2.3.1.86
   NADP + D-3-Hydroxydodecanoyl-[acp] <-> NADPH + 3-oxododecanoyl-acp  (cytosol)
   Genes: cbi:CLJ_B3929 or ftr:NE061598_06615 or vig:BKP57_14720 or dwd:DSCW_59070 or cbi:CLJ_B0579

18. 3-Oxoacyl-[Acyl-Carrier-Protein] Synthase Homolog, EC 2.3.1.-, 2.3.1.179, 2.3.1.41
   hexadecanoyl-acp + H+ + Malonyl-acyl-carrierprotein- <-> 3-Oxostearoyl-[acp] + CO2 + ACP  (cytosol)
   Genes: cbi:CLJ_B3928

19. FabD, EC 2.3.1.39, 2.3.1.85, 2.3.1.86
   H+ + Malonyl-CoA + ACP <-> CoA + Malonyl-acyl-carrierprotein-  (cytosol)
   Genes: cbi:CLJ_B3930

20. acetyl-CoA:[acyl-carrier-protein] S-acetyltransferase, EC 2.3.1.179, 2.3.1.180, 2.3.1.38
   Acetyl-CoA + ACP <-> CoA + Acetyl-ACP  (cytosol)

21. Fatty-Acid Synthase, EC 2.3.1.85, 2.3.1.86, 4.2.1.58
   (R)-3-Hydroxyoctanoyl-[acyl-carrier protein] <-> (2E)-Octenoyl-[acp] + H2O  (cytosol)
   Genes: cby:CLM_4089

22. Trans Oct-2-Enoyl-[Acp] Reductase, EC 1.3.1.9, 2.3.1.86
   NAD + Octanoyl-ACP <-> NADH + H+ + (2E)-Octenoyl-[acp]  (cytosol)
   Genes: cbi:CLJ_B3931

23. Fatty-Acid Synthase, EC 2.3.1.85, 2.3.1.86, 4.2.1.58
   D-3-Hydroxyhexanoyl-[acp] <-> (2E)-Hexenoyl-[acp] + H2O  (cytosol)
   Genes: cby:CLM_4089

24. Trans Hex-2-Enoyl-[Acp]-Reductase, EC 1.3.1.9, 2.3.1.86
   NAD + Hexanoyl-ACP <-> NADH + H+ + (2E)-Hexenoyl-[acp]  (cytosol)
   Genes: cbi:CLJ_B3931

25. Fatty-Acid Synthase, EC 2.3.1.85, 2.3.1.86, 4.2.1.58
   (R)-3-Hydroxydecanoyl-[acyl-carrier protein] <-> (2E)-Decenoyl-[acp] + H2O + H+  (cytosol)
   Genes: cby:CLM_4089

26. 2enoyl-acp reductase (c10:0), EC 1.3.1.9, 2.3.1.86
   NAD + Decanoyl-ACP <-> NADH + 2 H+ + (2E)-Decenoyl-[acp]  (cytosol)
   Genes: cbi:CLJ_B3931

27. Crotonoyl-[Acyl-Carrier-Protein] Hydratase, EC 4.2.1.58
   (R)-3-Hydroxybutanoyl-[acyl-carrier protein] <-> But-2-enoyl-[acyl-carrier protein] + H2O  (cytosol)
   Genes: cby:CLM_4089

28. 2enoyl-acp reductase (c4:0), EC 1.3.1.9, 2.3.1.86
   NAD + Butyryl-ACP <-> NADH + 2 H+ + But-2-enoyl-[acyl-carrier protein]  (cytosol)
   Genes: cbi:CLJ_B3931

29. Fatty-Acid Synthase, EC 2.3.1.85, 2.3.1.86, 4.2.1.58
   D-3-Hydroxydodecanoyl-[acp] <-> (2E)-Dodecenoyl-[acp] + H2O  (cytosol)
   Genes: cby:CLM_4089

30. Trans Dodec-2-Enoyl-[Acp] Reductase, EC 1.3.1.9, 2.3.1.86
   NAD + Dodecanoyl-ACP <-> NADH + 2 H+ + (2E)-Dodecenoyl-[acp]  (cytosol)
   Genes: cbi:CLJ_B3931

31. Fatty-Acid Synthase, EC 2.3.1.85, 2.3.1.86, 4.2.1.59
   HMA <-> (2E)-Tetradecenoyl-[acp] + H2O  (cytosol)
   Genes: cby:CLM_4089

32. C-acyltransferase(decarboxylating, oxoacyl- and enoyl-reducing), EC 1.3.1.9, 2.3.1.86
   NAD + Myristoyl-ACP <-> NADH + 2 H+ + (2E)-Tetradecenoyl-[acp]  (cytosol)
   Genes: cbi:CLJ_B3931

33. Fatty-Acid Synthase, EC 2.3.1.85, 2.3.1.86, 4.2.1.61
   R-3-hydroxypalmitoyl-acyl-carrierprotein- + 2 H+ <-> (2E)-Hexadecenoyl-[acp] + H2O  (cytosol)
   Genes: cby:CLM_4089

34. 2enoyl-acp reductase (c16:0), EC 1.3.1.9, 2.3.1.86
   NAD + hexadecanoyl-acp <-> NADH + H+ + (2E)-Hexadecenoyl-[acp]  (cytosol)
   Genes: cbi:CLJ_B3931

35. Acyl-Coenzyme A Ligase, EC 6.2.1.3
   ATP + CoA + Palmitate -> PPi + AMP + H+ + Palmitoyl-CoA  (cytosol)
   Genes: cdy:F3K33_18190 or ele:Elen_2879 or cbi:CLJ_B2814 or bli:BL01325 or bgm:CAL15_20670 or pih:UB51_18945

36. ACCOACr, EC 6.4.1.2
   ATP + Acetyl-CoA + H2CO3 -> ADP + Phosphate + H+ + Malonyl-CoA  (cytosol)
   Genes: cbi:CLJ_B3927 or cbi:CLJ_B3925 or cbi:CLJ_B3923 or cbi:CLJ_B3924

Genes: ceu:A7L45_11005, cbi:CLJ_B3953, cby:CLM_4089, cbi:CLJ_B3928, cdy:F3K33_18190, ele:Elen_2879, cbi:CLJ_B2814, bli:BL01325, bgm:CAL15_20670, pih:UB51_18945, cbi:CLJ_B3930, cbi:CLJ_B3929, ftr:NE061598_06615, vig:BKP57_14720, dwd:DSCW_59070, cbi:CLJ_B0579, cbi:CLJ_B3927, cbi:CLJ_B3925, cbi:CLJ_B3923, cbi:CLJ_B3924, cbi:CLJ_B3931